One subsystem of SRR9274614.asm1 (Gibbons-Lab/2021_microbiome_course_data), a genome-scale metabolic model of an organism or community that the file does not name: 16 reactions and 15 genes.
The model file names no subsystems; reactions are grouped by the subsystem or pathway that their identifiers have in BiGG, VMH, KEGG or MetaCyc, so a group may be only a fragment of its pathway.

reaction | equation | compartment | EC | gene rule | PMID
Alkaline phosphatase (Dihydroneopterin) | 2-Amino-4-hydroxy-6-(erythro-1,2,3-trihydroxypropyl)dihydropteridine triphosphate + 3 H2O -> Dihydroneopterin + 2 H+ + 3 Phosphate | cytosol | - | k141_113_32 | -
4-(cytidine 5'-diphospho)-2-C-methyl-D-erythritol kinase | 4-(cytidine 5'-diphospho)-2-C-methyl-D-erythritol + ATP -> 2-phospho-4-(cytidine 5'-diphospho)-2-C-methyl-D-erythritol + ADP + H+ | cytosol | - | k141_133_6 | -
Dephospho-CoA kinase | ATP + Dephospho-CoA -> ADP + CoA + H+ | cytosol | - | k141_111_195 | -
ATP:GTP 3'-diphosphotransferase | ATP + GTP -> AMP + Guanosine 3'-diphosphate 5'-triphosphate + H+ | cytosol | 2.7.6.5 | k141_42_15 or k141_42_43 | -
Hydroxymethylpyrimidine kinase (ATP) | 4-Amino-5-hydroxymethyl-2-methylpyrimidine + ATP -> 4-Amino-2-methyl-5-phosphomethylpyrimidine + ADP + H+ | cytosol | - | k141_42_181 | -
Lipoate-ATP adenylate transferase | ATP + H+ + Lipoate -> Lipoyl-AMP + Diphosphate | cytosol | - | k141_41_21 | -
NAD kinase | ATP + NAD+ -> ADP + NADP+ + H+ | cytosol | - | k141_90_43 | -
Phosphopantothenate-cysteine ligase | D-4'-Phosphopantothenate + CTP + L-Cysteine -> N-((R)-4-Phosphopantothenoyl)-L-cysteine + CMP + Diphosphate + H+ | cytosol | - | k141_133_503 | -
Riboflavin kinase | ATP + Riboflavin C17H20N4O6 -> ADP + FMN C17H19N4O9P + H+ | cytosol | - | k141_133_375 | -
FMN adenylyltransferase | ATP + FMN C17H19N4O9P + H+ -> FAD + Diphosphate | cytosol | - | k141_133_375 | -
Staphyloferrin A Mediated Iron Acquisition | Fe2+ + Staphyloferrin A <-> Iron bound extracellular staphyloferrin A | extracellular space | - | k141_42_52 | -
Staphyloferrin B Mediated Iron Acquisition | Fe2+ + Staphyloferrin B <-> Iron bound extracellular staphyloferrin B | extracellular space | - | k141_42_52 | -
Hydrogen peroxide reductase (thioredoxin) | Hydrogen peroxide + Reduced thioredoxin -> 2 H2O + Oxidized thioredoxin | cytosol | 1.11.1.15, 1.11.1.16 | k141_41_9 or k141_90_59 | -
Glycine-cleavage complex | GcvH N6-(lipoyl)lysine + Glycine + H+ -> CO2 + S-Aminomethyldihydrolipoylprotein (gcvH) | cytosol | - | k141_41_14 | -
Glycine cleavage complex | S-Aminomethyldihydrolipoylprotein (gcvH) + 5,6,7,8-Tetrahydrofolate -> Dihydrolipolprotein (gcvH) + 5,10-Methylenetetrahydrofolate + Ammonium | cytosol | - | k141_41_14 | -
Glycine-cleavage complex | Dihydrolipolprotein (gcvH) + NAD+ <-> GcvH N6-(lipoyl)lysine + H+ + NADH | cytosol | - | k141_41_14 and k141_90_14 | -

Genes: k141_113_32, k141_133_6, k141_111_195, k141_133_375, k141_41_14, k141_90_14, k141_42_15, k141_42_43, k141_42_181, k141_41_21, k141_90_43, k141_133_503, k141_42_52, k141_41_9, k141_90_59

Subsystem: Cofactor and Prosthetic Group Metabolism